Path2Models BMID000000142370: Phenylalanine metabolism
Organism: Candidatus Portiera aleyrodidarum BT-B-HRs
4 reactions and 1 gene.
The model assigns no subsystems; reactions are grouped by the KEGG pathway of their KEGG reaction, so a group may be only a fragment of its pathway. Arrows are two-way because the pipeline did not curate directions.

1. L-Phenylalanine:2-oxoglutarate aminotransferase, EC 2.6.1.1, 2.6.1.24, 2.6.1.42, 2.6.1.5, 2.6.1.57, 2.6.1.58, 2.6.1.60, 2.6.1.7, 2.6.1.9
   2-oxoglutarate + L-phenylalanine <-> keto-phenylpyruvate + L-glutamate  (intracellular)
   Genes: C530_264

2. L-phenylalanine:NAD+ oxidoreductase (deaminating), EC 1.4.1.20, 1.4.1.9
   H2O + NAD(+) + L-phenylalanine <-> H(+) + NADH(2-) + NH4(+) + keto-phenylpyruvate  (intracellular)
   Genes: C530_264

3. L-Phenylalanine:oxygen oxidoreductase (deaminating), EC 1.4.3.2
   H2O + dioxygen + L-phenylalanine <-> NH4(+) + keto-phenylpyruvate + hydrogen peroxide  (intracellular)
   Genes: C530_264

4. L-phenylalanine:pyruvate aminotransferase, EC 2.6.1.58
   pyruvate + L-phenylalanine <-> keto-phenylpyruvate + L-alanine zwitterion  (intracellular)
   Genes: C530_264